Arginine and proline metabolism in Staphylococcus aureus (strain JKD6159)
Subsystem of Path2Models BMID000000142408, a genome-scale metabolic model of Staphylococcus aureus (strain JKD6159). It holds 36 reactions and 26 genes.
The model assigns no subsystems; reactions are grouped by the KEGG pathway of their KEGG reaction, so a group may be only a fragment of its pathway. Arrows are two-way because the pipeline did not curate directions.

1. L-Glutamate:ammonia ligase (ADP-forming) (MNXR32767_i), EC 6.3.1.2
   H(+) + L-glutamine zwitterion + ADP + phosphate <=> NH4(+) + ATP + L-glutamate  (intracellular)
   Genes: SAA6159_01163

2. L-glutamate:NAD+ oxidoreductase (deaminating) (MNXR32818_i), EC 1.4.1.2, 1.4.1.3, 1.4.1.4
   H2O + NAD(+) + L-glutamate <=> H(+) + NADH(2-) + NH4(+) + 2-oxoglutarate  (intracellular)
   Genes: SAA6159_00817 or SAA6159_00421 or SAA6159_00422

3. L-Ornithine:2-oxo-acid aminotransferase (MNXR32762_i), EC 2.6.1.13
   L-ornithinium(1+) + 2-oxoglutarate <=> L-glutamic 5-semialdehyde zwitterion + L-glutamate  (intracellular)
   Genes: SAA6159_00166 or SAA6159_00816

4. L-Glutamate 5-semialdehyde:NAD+ oxidoreductase (MNXR32297_i), EC 1.5.1.12
   H2O + L-glutamic 5-semialdehyde zwitterion + NAD(+) <=> 2 H(+) + NADH(2-) + L-glutamate  (intracellular)
   Genes: SAA6159_02450

5. (S)-1-pyrroline-5-carboxylate:NAD+ oxidoreductase (MNXR32068_i), EC 1.5.1.-, 1.5.1.12
   2 H2O + (S)-1-pyrroline-5-carboxylate + NAD(+) <=> H(+) + NADH(2-) + L-glutamate  (intracellular)
   Genes: SAA6159_02450

6. (S)-1-pyrroline-5-carboxylate:NADP+ oxidoreductase (MNXR32829_i), EC 1.5.1.12
   2 H2O + (S)-1-pyrroline-5-carboxylate + NADP(+) <=> H(+) + NADPH + L-glutamate  (intracellular)
   Genes: SAA6159_02450

7. acetyl-CoA:L-glutamate N-acetyltransferase (MNXR30582_i), EC 2.1.4.1, 2.3.1.1
   H(+) + CoA + N-acetyl-L-glutamate(2-) <=> acetyl-CoA(4-) + L-glutamate  (intracellular)
   Genes: SAA6159_00164

8. N2-Acetyl-L-ornithine:L-glutamate N-acetyltransferase (MNXR33559_i), EC 2.3.1.35
   L-ornithinium(1+) + N-acetyl-L-glutamate(2-) <=> N(2)-acetyl-L-ornithine zwitterion + L-glutamate  (intracellular)
   Genes: SAA6159_00164

9. N2-Acetyl-L-ornithine amidohydrolase (MNXR437_i), EC 3.5.1.14, 3.5.1.16
   H2O + N(2)-acetyl-L-ornithine zwitterion <=> L-ornithinium(1+) + acetate  (intracellular)
   Genes: SAA6159_00164

10. Carbamoyl-phosphate:L-ornithine carbamoyltransferase (MNXR3940_i), EC 2.1.3.3
   H(+) + L-citrulline zwitterion + phosphate <=> L-ornithinium(1+) + carbamoyl phosphate(2-)  (intracellular)
   Genes: SAA6159_01019 or SAA6159_02530

11. L-Arginine amidinohydrolase (MNXR780_i), EC 3.5.3.1
   H2O + L-argininium(1+) <=> L-ornithinium(1+) + urea  (intracellular)
   Genes: SAA6159_02073

12. L-ornithine ammonia-lyase (cyclizing; L-proline-forming) (MNXR3985_i), EC 4.3.1.12
   L-ornithinium(1+) <=> L-proline + NH4(+)  (intracellular)
   Genes: SAA6159_00100

13. Urea amidohydrolase (MNXR5297_i), EC 3.5.1.5
   2 H(+) + urea + H2O <=> CO(2) + 2 NH4(+)  (intracellular)
   Genes: SAA6159_02192 or SAA6159_02193 or SAA6159_02194

14. ATP:carbamate phosphotransferase (MNXR1064_i), EC 2.7.2.2
   2 H(+) + carbamoyl phosphate(2-) + ADP <=> CO(2) + NH4(+) + ATP  (intracellular)
   Genes: SAA6159_01020 or SAA6159_02528

15. Carbon-dioxide:ammonia ligase (ADP-forming,carbamate-phosphorylating) (MNXR6370_i), EC 6.3.4.16
   3 H(+) + carbamoyl phosphate(2-) + 2 ADP + phosphate <=> CO(2) + NH4(+) + H2O + 2 ATP  (intracellular)
   Genes: SAA6159_01020 or SAA6159_02528

16. L-Arginine iminohydrolase (MNXR777_i), EC 3.5.3.15, 3.5.3.6
   H2O + L-argininium(1+) <=> NH4(+) + L-citrulline zwitterion  (intracellular)
   Genes: SAA6159_02531 or SAA6159_01846

17. L-Citrulline:L-aspartate ligase (AMP-forming) (MNXR783_i), EC 6.3.4.5
   H(+) + diphosphate(3-) + AMP + (N(omega)-L-arginino)succinate(1-) <=> L-citrulline zwitterion + ATP + L-aspartate(1-)  (intracellular)
   Genes: SAA6159_00820

18. N-(omega)-Hydroxyarginine,NADPH:oxygen oxidoreductase (nitric-oxide-forming) (MNXR55775_i), EC 1.14.13.165, 1.14.13.39
   H(+) + 2 H2O + 2 L-citrulline zwitterion + 2 nitric oxide + NADP(+) <=> 2 H(+) + 2 N(omega)-hydroxyarginine + 2 dioxygen + NADPH  (intracellular)
   Genes: SAA6159_01846

19. L-Arginine,NADPH:oxygen oxidoreductase (N-(omega)-hydroxyarginine-forming) (MNXR55774_i), EC 1.14.13.165, 1.14.13.39
   H(+) + dioxygen + NADPH + L-argininium(1+) <=> H(+) + N(omega)-hydroxyarginine + H2O + NADP(+)  (intracellular)
   Genes: SAA6159_01846

20. N-acetyl-L-glutamate-5-semialdehyde:NADP+ 5-oxidoreductase (phosphrylating) (MNXR571_i), EC 1.2.1.38
   H(+) + N-acetyl-L-gamma-glutamyl phosphate(3-) + NADPH <=> 2-acetamido-5-oxopentanoate + NADP(+) + phosphate  (intracellular)
   Genes: SAA6159_00165

21. L-Proline:NADP+ 5-oxidoreductase (MNXR55820_i), EC 1.5.1.2
   2 H(+) + (S)-1-pyrroline-5-carboxylate + NADPH <=> L-proline + NADP(+)  (intracellular)
   Genes: SAA6159_01432 or SAA6159_01687

22. trans-4-Hydroxy-L-proline:NADP+ 5-oxidoreductase (MNXR3012_i), EC 1.5.1.12, 1.5.1.2
   H(+) + H(+) + NADPH + 1-pyrroline-3-hydroxy-5-carboxylate <=> NADP(+) + trans-4-hydroxy-L-proline zwitterion  (intracellular)
   Genes: SAA6159_01432

23. trans-4-Hydroxy-L-proline:NAD+ 5-oxidoreductase (MNXR3011_i), EC 1.5.1.12, 1.5.1.2
   H(+) + H(+) + NADH(2-) + 1-pyrroline-3-hydroxy-5-carboxylate <=> NAD(+) + trans-4-hydroxy-L-proline zwitterion  (intracellular)
   Genes: SAA6159_01432

24. trans-4-Hydroxy-L-proline:(acceptor) oxidoreductase (MNXR59472_i), EC 1.5.-.-, 1.5.1.12, 1.5.99.8
   H(+) + FADH2 + 1-pyrroline-3-hydroxy-5-carboxylate <=> trans-4-hydroxy-L-proline zwitterion + FAD  (intracellular)
   Genes: SAA6159_01432

25. L-Proline:NAD+ 5-oxidoreductase (MNXR4062_i), EC 1.5.1.2, 1.5.99.8
   H(+) + H(+) + NADH(2-) + (S)-1-pyrroline-5-carboxylate <=> L-proline + NAD(+)  (intracellular)
   Genes: SAA6159_01432 or SAA6159_01687

26. L-1-Pyrroline-3-hydroxy-5-carboxylate:NAD+ oxidoreductase (MNXR26532_i), EC 1.5.1.-, 1.5.1.12
   2 H2O + NAD(+) + 1-pyrroline-3-hydroxy-5-carboxylate <=> H(+) + NADH(2-) + 4-hydroxy-L-glutamate(1-)  (intracellular)
   Genes: SAA6159_02450

27. L-1-Pyrroline-3-hydroxy-5-carboxylate:NADP+ oxidoreductase (MNXR26535_i), EC 1.5.1.12
   2 H2O + NADP(+) + 1-pyrroline-3-hydroxy-5-carboxylate <=> H(+) + 4-hydroxy-L-glutamate(1-) + NADPH  (intracellular)
   Genes: SAA6159_02450

28. L-erythro-4-Hydroxyglutamate:NAD+ oxidoreductase (MNXR54919_i), EC 1.5.1.12, 1.5.99.8
   H2O + L-4-hydroxyglutamate semialdehyde + NAD(+) <=> 2 H(+) + NADH(2-) + 4-hydroxy-L-glutamate(1-)  (intracellular)
   Genes: SAA6159_02450 or SAA6159_01687

29. D-Aspartate:2-oxoglutarate aminotransferase (MNXR59767_i), EC 2.6.1.21
   4-hydroxy-L-glutamate(1-) + oxaloacetate <=> D-4-hydroxy-2-oxoglutarate + D-aspartate(1-)  (intracellular)
   Genes: SAA6159_01673

30. L-erythro-4-hydroxyglutamate:2-oxoglutarate aminotransferase (MNXR59766_i), EC 2.6.1.1, 2.6.1.23
   2-oxoglutarate + 4-hydroxy-L-glutamate(1-) <=> L-glutamate + D-4-hydroxy-2-oxoglutarate  (intracellular)
   Genes: SAA6159_01673

31. L-Glutamine amidohydrolase (MNXR32746_i), EC 1.4.1.13, 1.4.7.1, 3.5.1.2, 3.5.1.38, 4.3.3.6, 6.3.5.4, 6.3.5.5
   H2O + L-glutamine zwitterion <=> NH4(+) + L-glutamate  (intracellular)
   Genes: SAA6159_01163

32. L-Glutamate:NADP+ oxidoreductase (deaminating) (MNXR33333_i), EC 1.4.1.13, 1.4.1.2, 1.4.1.3, 1.4.1.4
   H2O + NADP(+) + L-glutamate <=> H(+) + NH4(+) + 2-oxoglutarate + NADPH  (intracellular)
   Genes: SAA6159_00421 or SAA6159_00422 or SAA6159_00817

33. L-proline:(acceptor) oxidoreductase (MNXR56693_i), EC 1.5.99.8
   H(+) + AH2 + (S)-1-pyrroline-5-carboxylate <=> L-proline + an oxidized electron acceptor  (intracellular)
   Genes: SAA6159_01687 or SAA6159_01432

34. L-Arginine,NADPH:oxygen oxidoreductase (nitric-oxide-forming) (MNXR7577_i), EC 1.14.13.165, 1.14.13.39
   4 H2O + 2 L-citrulline zwitterion + 2 nitric oxide + 3 NADP(+) <=> H(+) + 4 dioxygen + 3 NADPH + 2 L-argininium(1+)  (intracellular)
   Genes: SAA6159_01846 or SAA6159_02531

35. 2-(Nomega-L-arginino)succinate arginine-lyase (fumarate-forming) (MNXR782_i), EC 4.3.2.1
   L-argininium(1+) + fumarate(2-) <=> (N(omega)-L-arginino)succinate(1-)  (intracellular)
   Genes: SAA6159_00819

36. ATP:N-acetyl-L-glutamate 5-phosphotransferase (MNXR382_i), EC 2.7.2.8
   ATP + N-acetyl-L-glutamate(2-) <=> N-acetyl-L-gamma-glutamyl phosphate(3-) + ADP  (intracellular)
   Genes: SAA6159_00163